BI_AH_community (m-3-lab/giFBA): Reactions with no subsystem (part 2 of 4)
Organism: Bifidobacterium longum subsp. infantis ATCC 15697 = JCM 1222 = DSM 20088
624 reactions and 464 genes.

169. hexokinase (D-galactosamine:ATP)
   ATP + D-Galactosamine => ADP + D-galactosamine-6-phosphate  (c__BI)

170. histidinol dehydrogenase, EC 1.1.1.23
   L-Histidinol + H2O + 2 NAD+ => 3 H+ + L-histidine + 2 NADH  (c__BI)
   Genes: 391904.8.846_15.peg

171. Isocitrate Dehydrogenase (NADP), EC 1.1.1.42
   Isocitrate + NADP+ => 2-Oxoglutarate + CO2 + NADPH  (c__BI)
   Genes: 391904.8.1072_7.peg

172. L-Erythro-4-Hydroxyglutamate:2-Oxoglutarate Aminotransferase, EC 2.6.1.1
   erythro-4-hydroxy-L-glutamate(1-) + 2-Oxoglutarate => 4-hydroxy-2-oxoglutarate(2-) + L-glutamate  (c__BI)
   Genes: 391904.5.peg.1452 or 391904.5.peg.2005 or 391904.5.peg.2307 or 391904.5.peg.486

173. Inulin degradation by beta-2->1-fructanase
   Chicory inulin + 29 H2O => 29 D-Fructose + D-glucose  (c__BI)

174. Isomaltose 6-alpha-D-glucanohydrolase, EC 3.2.1.10
   Isomaltose, Brachiose + H2O => 2 D-glucose  (c__BI)
   Genes: 391904.5.peg.2466

175. Beta-2-1 fructan degradation, extracellular, EC 3.2.1.65
   2 H2O + Kestose (2 fru, 1 glc inulin-type fructo-oligosaccharide) => 2 D-Fructose + D-glucose  (e__BI)

176. Beta-2-1 fructan degradation, extracellular, EC 3.2.1.65
   4 H2O + Kestopentaose (4 fru, 1 glc inulin-type fructo-oligosaccharide) => 4 D-Fructose + D-glucose  (e__BI)

177. Beta-2-1 fructan degradation, extracellular, EC 3.2.1.65
   3 H2O + Kestotetraose (3 fru, 1 glc inulin-type fructo-oligosaccharide) => 3 D-Fructose + D-glucose  (e__BI)

178. b-galactosidase, EC 3.2.1.23
   Lactose + H2O => D-Galactose + D-glucose  (c__BI)
   Genes: 391904.5.peg.2030 or 391904.5.peg.2135 or 391904.5.peg.2348 or 391904.5.peg.2430 or 391904.5.peg.265

179. Lysophospholipase L1 (2-acylglycerophosphotidate, n-C12:0), EC 3.1.1.5
   1-acyl-sn-glycerol 3-phosphate(2-) + H2O => laurate + Glycerol 3-phosphate + H+  (c__BI)
   Genes: 391904.5.peg.83

180. Lysophospholipase L1 (2-acylglycerophosphotidate, n-C14:0), EC 3.1.1.5
   1-tetradecanoyl-sn-glycerol 3-phosphate + H2O => Glycerol 3-phosphate + H+ + tetradecanoate (n-C14:0)  (c__BI)
   Genes: 391904.5.peg.83

181. Lysophospholipase L1 (2-acylglycerophosphotidate, n-C14:1), EC 3.1.1.5
   1-tetradec-7-enoyl-sn-glycerol 3-phosphate + H2O => tetradecenoate (n-C14:1) + Glycerol 3-phosphate + H+  (c__BI)
   Genes: 391904.5.peg.83

182. Lysophospholipase L1 (2-acylglycerophosphotidate, n-C16:0), EC 3.1.1.5
   1-hexadecanoyl-sn-glycerol 3-phosphate + H2O => Glycerol 3-phosphate + H+ + Hexadecanoate (n-C16:0)  (c__BI)
   Genes: 391904.5.peg.83

183. Lysophospholipase L1 (2-acylglycerophosphotidate, n-C16:1), EC 3.1.1.5
   1-hexadec-9-enoyl-sn-glycerol 3-phosphate + H2O => Glycerol 3-phosphate + H+ + Hexadecenoate (n-C16:1)  (c__BI)
   Genes: 391904.5.peg.83

184. Fatty-Acid- Coenzyme A Ligase (Hexadecenoate)
   Hexadecenoate (n-C16:1) + ATP + CoA <=> Hexadecenoyl-CoA (n-C16:1CoA) + AMP + Diphosphate  (c__BI)
   Genes: 391904.5.peg.1049 or 391904.5.peg.429 or 391904.5.peg.591

185. Lysophospholipase L1 (2-acylglycerophosphotidate, n-C18:0), EC 3.1.1.5
   1-octadecanoyl-sn-glycerol 3-phosphate + H2O => Glycerol 3-phosphate + H+ + octadecanoate (n-C18:0)  (c__BI)
   Genes: 391904.5.peg.83

186. Lysophospholipase L1 (2-acylglycerophosphotidate, n-C18:1), EC 3.1.1.5
   1-octadec-11-enoyl-sn-glycerol 3-phosphate + H2O => Glycerol 3-phosphate + H+ + octadecenoate (n-C18:1)  (c__BI)
   Genes: 391904.5.peg.83

187. C181 Fatty Acid Activation, EC 6.2.1.3
   octadecenoate (n-C18:1) + ATP + CoA => Octadecenoyl-CoA (n-C18:1CoA) + AMP + Diphosphate  (c__BI)
   Genes: 391904.5.peg.1049 or 391904.5.peg.429 or 391904.5.peg.591

188. Lysophospholipase L1 (2-acylglycerophosphoethanolamine, n-C12:0), EC 3.1.1.5
   1-Acyl-sn-glycero-3-phosphoethanolamine (n-C12:0) + H2O => laurate + sn-Glycero-3-phosphoethanolamine + H+  (c__BI)
   Genes: 391904.5.peg.83

189. Lysophospholipase L1 (2-acylglycerophosphoethanolamine, n-C14:0), EC 3.1.1.5
   1-Acyl-sn-glycero-3-phosphoethanolamine (n-C14:0) + H2O => sn-Glycero-3-phosphoethanolamine + H+ + tetradecanoate (n-C14:0)  (c__BI)
   Genes: 391904.5.peg.83

190. Lysophospholipase L1 (2-acylglycerophosphoethanolamine, n-C14:1), EC 3.1.1.5
   1-Acyl-sn-glycero-3-phosphoethanolamine (n-C14:1) + H2O => sn-Glycero-3-phosphoethanolamine + H+ + tetradecenoate (n-C14:1)  (c__BI)
   Genes: 391904.5.peg.83

191. Lysophospholipase L1 (2-acylglycerophosphoethanolamine, n-C16:0), EC 3.1.1.5
   1-Acyl-sn-glycero-3-phosphoethanolamine (n-C16:0) + H2O => sn-Glycero-3-phosphoethanolamine + H+ + Hexadecanoate (n-C16:0)  (c__BI)
   Genes: 391904.5.peg.83

192. Lysophospholipase L1 (2-acylglycerophosphoethanolamine, n-C16:1), EC 3.1.1.5
   1-Acyl-sn-glycero-3-phosphoethanolamine (n-C16:1) + H2O => sn-Glycero-3-phosphoethanolamine + H+ + Hexadecenoate (n-C16:1)  (c__BI)
   Genes: 391904.5.peg.83

193. Lysophospholipase L1 (2-acylglycerophosphoethanolamine, n-C18:0), EC 3.1.1.5
   1-Acyl-sn-glycero-3-phosphoethanolamine (n-C18:0) + H2O => sn-Glycero-3-phosphoethanolamine + H+ + octadecanoate (n-C18:0)  (c__BI)
   Genes: 391904.5.peg.83

194. Lysophospholipase L1 (2-acylglycerophosphoethanolamine, n-C18:1), EC 3.1.1.5
   1-Acyl-sn-glycero-3-phosphoethanolamine (n-C18:1) + H2O => sn-Glycero-3-phosphoethanolamine + H+ + octadecenoate (n-C18:1)  (c__BI)
   Genes: 391904.5.peg.83

195. Lysophospholipase L1 (2-acylglycerophosphoglycerol, n-C12:0), EC 3.1.1.5
   1-Acyl-sn-glycero-3-phosphoglycerol (n-C12:0) + H2O => laurate + Glycerophosphoglycerol + H+  (c__BI)
   Genes: 391904.5.peg.83

196. Glycerophosphodiester phosphodiesterase (Glycerophosphoglycerol), EC 3.1.4.46
   Glycerophosphoglycerol + H2O => Glycerol 3-phosphate + Glycerol + H+  (c__BI)
   Genes: 391904.5.peg.2383 and 391904.5.peg.2387

197. Lysophospholipase L1 (2-acylglycerophosphoglycerol, n-C14:0), EC 3.1.1.5
   1-Acyl-sn-glycero-3-phosphoglycerol (n-C14:0) + H2O => Glycerophosphoglycerol + H+ + tetradecanoate (n-C14:0)  (c__BI)
   Genes: 391904.5.peg.83

198. Lysophospholipase L1 (2-acylglycerophosphoglycerol, n-C14:1), EC 3.1.1.5
   1-Acyl-sn-glycero-3-phosphoglycerol (n-C14:1) + H2O => Glycerophosphoglycerol + H+ + tetradecenoate (n-C14:1)  (c__BI)
   Genes: 391904.5.peg.83

199. Lysophospholipase L1 (2-acylglycerophosphoglycerol, n-C16:0), EC 3.1.1.5
   1-Acyl-sn-glycero-3-phosphoglycerol (n-C16:0) + H2O => Glycerophosphoglycerol + H+ + Hexadecanoate (n-C16:0)  (c__BI)
   Genes: 391904.5.peg.83

200. Lysophospholipase L1 (2-acylglycerophosphoglycerol, n-C16:1), EC 3.1.1.5
   1-Acyl-sn-glycero-3-phosphoglycerol (n-C16:1) + H2O => Glycerophosphoglycerol + H+ + Hexadecenoate (n-C16:1)  (c__BI)
   Genes: 391904.5.peg.83

201. Lysophospholipase L1 (2-acylglycerophosphoglycerol, n-C18:0), EC 3.1.1.5
   1-Acyl-sn-glycero-3-phosphoglycerol (n-C18:0) + H2O => Glycerophosphoglycerol + H+ + octadecanoate (n-C18:0)  (c__BI)
   Genes: 391904.5.peg.83

202. Lysophospholipase L1 (2-acylglycerophosphoglycerol, n-C18:1), EC 3.1.1.5
   1-Acyl-sn-glycero-3-phosphoglycerol (n-C18:1) + H2O => Glycerophosphoglycerol + H+ + octadecenoate (n-C18:1)  (c__BI)
   Genes: 391904.5.peg.83

203. Lysophospholipase L2 (2-acylglycerophosphotidate, n-C12:0), EC 3.1.1.5
   2-dodecanoyl-sn-glycerol 3-phosphate + H2O => laurate + Glycerol 3-phosphate + 2 H+  (c__BI)
   Genes: 391904.5.peg.83

204. Lysophospholipase L2 (2-acylglycerophosphotidate, n-C14:0), EC 3.1.1.5
   2-tetradecanoyl-sn-glycerol 3-phosphate + H2O => Glycerol 3-phosphate + 2 H+ + tetradecanoate (n-C14:0)  (c__BI)
   Genes: 391904.5.peg.83

205. Lysophospholipase L2 (2-acylglycerophosphotidate, n-C14:1), EC 3.1.1.5
   2-tetradec-7-enoyl-sn-glycerol 3-phosphate + H2O => Glycerol 3-phosphate + 2 H+ + tetradecenoate (n-C14:1)  (c__BI)
   Genes: 391904.5.peg.83

206. Lysophospholipase L2 (2-acylglycerophosphotidate, n-C16:0), EC 3.1.1.5
   2-hexadecanoyl-sn-glycerol 3-phosphate + H2O => Glycerol 3-phosphate + 2 H+ + Hexadecanoate (n-C16:0)  (c__BI)
   Genes: 391904.5.peg.83

207. Lysophospholipase L2 (2-acylglycerophosphotidate, n-C16:1), EC 3.1.1.5
   2-hexadec-9-enoyl-sn-glycerol 3-phosphate + H2O => Glycerol 3-phosphate + 2 H+ + Hexadecenoate (n-C16:1)  (c__BI)
   Genes: 391904.5.peg.83

208. Lysophospholipase L2 (2-acylglycerophosphotidate, n-C18:0), EC 3.1.1.5
   2-octadecanoyl-sn-glycerol 3-phosphate + H2O => Glycerol 3-phosphate + 2 H+ + octadecanoate (n-C18:0)  (c__BI)
   Genes: 391904.5.peg.83

209. Lysophospholipase L2 (2-acylglycerophosphotidate, n-C18:1), EC 3.1.1.5
   2-octadec-11-enoyl-sn-glycerol 3-phosphate + H2O => Glycerol 3-phosphate + 2 H+ + octadecenoate (n-C18:1)  (c__BI)
   Genes: 391904.5.peg.83

210. Lysophospholipase L2 (2-acylglycerophosphoethanolamine, n-C12:0), EC 3.1.1.5
   2-Acyl-sn-glycero-3-phosphoethanolamine (n-C12:0) + H2O => laurate + sn-Glycero-3-phosphoethanolamine + H+  (c__BI)
   Genes: 391904.5.peg.83

211. Lysophospholipase L2 (2-acylglycerophosphoethanolamine, n-C14:0), EC 3.1.1.5
   2-Acyl-sn-glycero-3-phosphoethanolamine (n-C14:0) + H2O => sn-Glycero-3-phosphoethanolamine + H+ + tetradecanoate (n-C14:0)  (c__BI)
   Genes: 391904.5.peg.83

212. Lysophospholipase L2 (2-acylglycerophosphoethanolamine, n-C14:1), EC 3.1.1.5
   2-Acyl-sn-glycero-3-phosphoethanolamine (n-C14:1) + H2O => sn-Glycero-3-phosphoethanolamine + H+ + tetradecenoate (n-C14:1)  (c__BI)
   Genes: 391904.5.peg.83

213. Lysophospholipase L2 (2-acylglycerophosphoethanolamine, n-C16:0), EC 3.1.1.5
   2-Acyl-sn-glycero-3-phosphoethanolamine (n-C16:0) + H2O => sn-Glycero-3-phosphoethanolamine + H+ + Hexadecanoate (n-C16:0)  (c__BI)
   Genes: 391904.5.peg.83

214. Lysophospholipase L2 (2-acylglycerophosphoethanolamine, n-C16:1), EC 3.1.1.5
   2-Acyl-sn-glycero-3-phosphoethanolamine (n-C16:1) + H2O => sn-Glycero-3-phosphoethanolamine + H+ + Hexadecenoate (n-C16:1)  (c__BI)
   Genes: 391904.5.peg.83

215. Lysophospholipase L2 (2-acylglycerophosphoethanolamine, n-C18:0), EC 3.1.1.5
   2-Acyl-sn-glycero-3-phosphoethanolamine (n-C18:0) + H2O => sn-Glycero-3-phosphoethanolamine + H+ + octadecanoate (n-C18:0)  (c__BI)
   Genes: 391904.5.peg.83

216. Lysophospholipase L2 (2-acylglycerophosphoethanolamine, n-C18:1), EC 3.1.1.5
   2-Acyl-sn-glycero-3-phosphoethanolamine (n-C18:1) + H2O => sn-Glycero-3-phosphoethanolamine + H+ + octadecenoate (n-C18:1)  (c__BI)
   Genes: 391904.5.peg.83

217. Lysophospholipase L2 (2-acylglycerophosphoglycerol, n-C12:0), EC 3.1.1.5
   2-Acyl-sn-glycero-3-phosphoglycerol (n-C12:0) + H2O => laurate + Glycerophosphoglycerol + H+  (c__BI)
   Genes: 391904.5.peg.83

218. Lysophospholipase L2 (2-acylglycerophosphoglycerol, n-C14:0), EC 3.1.1.5
   2-Acyl-sn-glycero-3-phosphoglycerol (n-C14:0) + H2O => Glycerophosphoglycerol + H+ + tetradecanoate (n-C14:0)  (c__BI)
   Genes: 391904.5.peg.83

219. Lysophospholipase L2 (2-acylglycerophosphoglycerol, n-C14:1), EC 3.1.1.5
   2-Acyl-sn-glycero-3-phosphoglycerol (n-C14:1) + H2O => Glycerophosphoglycerol + H+ + tetradecenoate (n-C14:1)  (c__BI)
   Genes: 391904.5.peg.83

220. Lysophospholipase L2 (2-acylglycerophosphoglycerol, n-C16:0), EC 3.1.1.5
   2-Acyl-sn-glycero-3-phosphoglycerol (n-C16:0) + H2O => Glycerophosphoglycerol + H+ + Hexadecanoate (n-C16:0)  (c__BI)
   Genes: 391904.5.peg.83

221. Lysophospholipase L2 (2-acylglycerophosphoglycerol, n-C16:1), EC 3.1.1.5
   2-Acyl-sn-glycero-3-phosphoglycerol (n-C16:1) + H2O => Glycerophosphoglycerol + H+ + Hexadecenoate (n-C16:1)  (c__BI)
   Genes: 391904.5.peg.83

222. Lysophospholipase L2 (2-acylglycerophosphoglycerol, n-C18:0), EC 3.1.1.5
   2-Acyl-sn-glycero-3-phosphoglycerol (n-C18:0) + H2O => Glycerophosphoglycerol + H+ + octadecanoate (n-C18:0)  (c__BI)
   Genes: 391904.5.peg.83

223. Lysophospholipase L2 (2-acylglycerophosphoglycerol, n-C18:1), EC 3.1.1.5
   2-Acyl-sn-glycero-3-phosphoglycerol (n-C18:1) + H2O => Glycerophosphoglycerol + H+ + octadecenoate (n-C18:1)  (c__BI)
   Genes: 391904.5.peg.83

224. L-Lactate dehydrogenase, irreversible
   2 Ferricytochrome c + L-lactate => 2 Ferrocytochrome C + 2 H+ + Pyruvate  (c__BI)
   Genes: 391904.5.peg.1085 or 391904.5.peg.841

225. L-Lactate dehydrogenase (ubiquinone), EC 1.1.2.3
   L-lactate + Ubiquinone-8 => Pyruvate + Ubiquinol-8  (c__BI)
   Genes: 391904.5.peg.1085 or 391904.5.peg.841

226. 2C-methyl-D-erythritol 2,4 cyclodiphosphate dehydratase, EC 1.17.7.1
   2-C-methyl-D-erythritol 2,4-cyclodiphosphate + NADH => 1-hydroxy-2-methyl-2-(E)-butenyl 4-diphosphate + H2O + NAD+  (c__BI)
   Genes: 391904.5.peg.779

227. NAD kinase (dTTP), EC 2.7.1.23
   dTTP + NAD+ => dTDP + H+ + NADP+  (c__BI)
   Genes: 391904.5.peg.1866

228. pyruvate dehydrogenase (dihydrolipoamide dehydrogenase), EC 1.8.1.4
   dihydrolipoamide + NAD+ => H+ + lipoamide + NADH  (c__BI)
   Genes: 391904.5.peg.1896 or 391904.5.peg.2197

229. D-Ribulokinase, EC 2.7.1.47
   D-ribulose + ATP => ADP + H+ + D-ribulose 5-phosphate(2-)  (c__BI)
   Genes: 391904.5.peg.426

230. Sialidase, mucin-type O-glycans, extracellular, EC 3.2.1.18
   H2O + sialyl-Tn antigen => Tn antigen + N-acetylneuraminate  (e__BI)

231. Sialidase, mucin-type O-glycans, extracellular, EC 3.2.1.18
   disialyl-T antigen + H2O => N-acetylneuraminate + sialyl-T antigen  (e__BI)

232. Sialidase, mucin-type O-glycans, extracellular, EC 3.2.1.18
   H2O + sialyl-T antigen => T antigen (core 1) + N-acetylneuraminate  (e__BI)

233. succinate dehyrdogenase, EC 1.3.99.1
   FADH2 + Ubiquinone-8 <=> FAD + Ubiquinol-8  (c__BI)

234. Taurodeoxycholate hydrolysis by bile salt hydrolase (EC 3.5.1.24)
   H2O + Taurodeoxycholic acid => deoxycholic acid + Taurine  (e__BI)

235. TECA4S
   30 UDP-N-acetyl-D-galactosamine(2-) + H2O + 30 UDPglucose <=> minor teichoic acid (acetylgalactosamine glucose phosphate, n=30) + 30 UDP + 30 UMP  (c__BI)

236. myristoyl-lipoteichoic acid synthesis (n=24), linked, N-acetylglucosamine substituted, EC 2.7.8.-
   Myristoyllipoteichoic acid (n=24), linked, unsubstituted + 24 UDP-N-acetyl-alpha-D-glucosamine(2-) <=> Myristoyllipoteichoic acid (n=24), linked, N-acetyl-D-glucosamine + 24 H+ + 24 UDP  (c__BI)
   Genes: 391904.5.peg.568

237. palmitoyl-lipoteichoic acid synthesis (n=24), linked, N-acetylglucosamine substituted, EC 2.7.8.-
   Palmitoyllipoteichoic acid (n=24), linked, unsubstituted + 24 UDP-N-acetyl-alpha-D-glucosamine(2-) <=> Palmitoyllipoteichoic acid (n=24), linked, N-acetyl-D-glucosamine + 24 H+ + 24 UDP  (c__BI)
   Genes: 391904.5.peg.568

238. stearoyl-lipoteichoic acid synthesis (n=24), linked, N-acetylglucosamine substituted, EC 2.7.8.-
   Stearoyllipoteichoic acid (n=24), linked, unsubstituted + 24 UDP-N-acetyl-alpha-D-glucosamine(2-) <=> Stearoyllipoteichoic acid (n=24), linked, N-acetyl-D-glucosamine + 24 H+ + 24 UDP  (c__BI)
   Genes: 391904.5.peg.568

239. anteisopentadecanoyl-lipoteichoic acid synthesis (n=24), linked, N-acetylglucosamine substituted, EC 2.7.8.-
   Anteisopentadecanoyllipoteichoic acid (n=24), linked, unsubstituted + 24 UDP-N-acetyl-alpha-D-glucosamine(2-) <=> Anteisopentadecanoyllipoteichoic acid (n=24), linked, N-acetyl-D-glucosamine + 24 H+ + 24 UDP  (c__BI)
   Genes: 391904.5.peg.568

240. anteisoheptadecanoyl-lipoteichoic acid synthesis (n=24), linked, N-acetylglucosamine substituted, EC 2.7.8.-
   Anteisoheptadecanoyllipoteichoic acid (n=24), linked, unsubstituted + 24 UDP-N-acetyl-alpha-D-glucosamine(2-) <=> Anteisoheptadecanoyllipoteichoic acid (n=24), linked, N-acetyl-D-glucosamine + 24 H+ + 24 UDP  (c__BI)
   Genes: 391904.5.peg.568

241. isotetradecanoyl-lipoteichoic acid synthesis (n=24), linked, N-acetylglucosamine substituted, EC 2.7.8.-
   Isotetradecanoyllipoteichoic acid (n=24), linked, unsubstituted + 24 UDP-N-acetyl-alpha-D-glucosamine(2-) <=> Isotetradecanoyllipoteichoic acid (n=24), linked, N-acetyl-D-glucosamine + 24 H+ + 24 UDP  (c__BI)
   Genes: 391904.5.peg.568

242. isopentadecanoyl-lipoteichoic acid synthesis (n=24), linked, N-acetylglucosamine substituted, EC 2.7.8.-
   Isopentadecanoyllipoteichoic acid (n=24), linked, unsubstituted + 24 UDP-N-acetyl-alpha-D-glucosamine(2-) <=> Isopentadecanoyllipoteichoic acid (n=24), linked, N-acetyl-D-glucosamine + 24 H+ + 24 UDP  (c__BI)
   Genes: 391904.5.peg.568

243. isohexadecanoyl-lipoteichoic acid synthesis (n=24), linked, N-acetylglucosamine substituted, EC 2.7.8.-
   Isohexadecanoyllipoteichoic acid (n=24), linked, unsubstituted + 24 UDP-N-acetyl-alpha-D-glucosamine(2-) <=> Isohexadecanoyllipoteichoic acid (n=24), linked, N-acetyl-D-glucosamine + 24 H+ + 24 UDP  (c__BI)
   Genes: 391904.5.peg.568

244. isoheptadecanoyl-lipoteichoic acid synthesis (n=24), linked, N-acetylglucosamine substituted, EC 2.7.8.-
   Isoheptadecanoyllipoteichoic acid (n=24), linked, unsubstituted + 24 UDP-N-acetyl-alpha-D-glucosamine(2-) <=> Isoheptadecanoyllipoteichoic acid (n=24), linked, N-acetyl-D-glucosamine + 24 H+ + 24 UDP  (c__BI)
   Genes: 391904.5.peg.568

245. Taurolithocholate hydrolysis by bile salt hydrolase (EC 3.5.1.24)
   taurolithocholate + H2O => lithocholate + Taurine  (e__BI)

246. Thiamine-phosphate diphosphorylase
   4-Methyl-5-[2-(phosphonooxy)ethyl]-1,3-thiazole-2-carboxylate + 2-Methyl-4-amino-5-hydroxymethylpyrimidine diphosphate + 2 H+ <=> CO2 + Diphosphate + Thiamin monophosphate  (c__BI)
   Genes: 391904.8.817_5.peg

247. tryptophan synthase (indole)
   Indole + L-serine => H2O + L-tryptophan  (c__BI)
   Genes: 391904.5.peg.1381 and 391904.5.peg.1382

248. Uridine triphosphate:AMP phosphotransferase, EC 2.7.4.10
   AMP + UTP <=> ADP + UDP  (c__BI)
   Genes: 391904.8.2291_17.peg

249. Xylotetraose degradation
   Xylooligosaccharide, xylotetraose + 4 H2O => 4 aldehydo-D-xylose  (c__BI)

250. DNA replication
   => DNA replication  (c__BI)
   Genes: (391904.5.peg.1 and 391904.5.peg.1017 and 391904.5.peg.1257 and 391904.5.peg.162 and 391904.5.peg.1629 and 391904.5.peg.174 and 391904.5.peg.176 and 391904.5.peg.1794 and 391904.5.peg.2 and 391904.5.peg.2008 and 391904.5.peg.2143 and 391904.5.peg.237 and 391904.5.peg.5 and 391904.5.peg.576 and 391904.5.peg.6 and 391904.5.peg.723 and 391904.5.peg.808 and 391904.5.peg.816 and 391904.5.peg.894 and 391904.5.peg.911 and 391904.5.peg.912 and 391904.5.peg.965 and 391904.5.peg.970) or (391904.5.peg.1 and 391904.5.peg.1017 and 391904.5.peg.1257 and 391904.5.peg.162 and 391904.5.peg.1629 and 391904.5.peg.174 and 391904.5.peg.176 and 391904.5.peg.2008 and 391904.5.peg.2143 and 391904.5.peg.5 and 391904.5.peg.576 and 391904.5.peg.6 and 391904.5.peg.723 and 391904.5.peg.816 and 391904.5.peg.894 and 391904.5.peg.911 and 391904.5.peg.912 and 391904.5.peg.965 and 391904.5.peg.970) or (391904.5.peg.1 and 391904.5.peg.1017 and 391904.5.peg.162 and 391904.5.peg.1629 and 391904.5.peg.174 and 391904.5.peg.176 and 391904.5.peg.1794 and 391904.5.peg.2 and 391904.5.peg.2008 and 391904.5.peg.2143 and 391904.5.peg.5 and 391904.5.peg.6 and 391904.5.peg.723 and 391904.5.peg.808 and 391904.5.peg.894 and 391904.5.peg.911 and 391904.5.peg.912 and 391904.5.peg.965 and 391904.5.peg.970) or (391904.5.peg.1 and 391904.5.peg.1017 and 391904.5.peg.162 and 391904.5.peg.1629 and 391904.5.peg.174 and 391904.5.peg.176 and 391904.5.peg.1794 and 391904.5.peg.2 and 391904.5.peg.2008 and 391904.5.peg.2143 and 391904.5.peg.5 and 391904.5.peg.6 and 391904.5.peg.723 and 391904.5.peg.816 and 391904.5.peg.894 and 391904.5.peg.911 and 391904.5.peg.912 and 391904.5.peg.965 and 391904.5.peg.970) or (391904.5.peg.1 and 391904.5.peg.1017 and 391904.5.peg.162 and 391904.5.peg.1629 and 391904.5.peg.174 and 391904.5.peg.176 and 391904.5.peg.2 and 391904.5.peg.2008 and 391904.5.peg.2143 and 391904.5.peg.237 and 391904.5.peg.5 and 391904.5.peg.6 and 391904.5.peg.723 and 391904.5.peg.808 and 391904.5.peg.894 and 391904.5.peg.911 and 391904.5.peg.912 and 391904.5.peg.965 and 391904.5.peg.970) or (391904.5.peg.1 and 391904.5.peg.1017 and 391904.5.peg.162 and 391904.5.peg.1629 and 391904.5.peg.174 and 391904.5.peg.176 and 391904.5.peg.2 and 391904.5.peg.2008 and 391904.5.peg.2143 and 391904.5.peg.237 and 391904.5.peg.5 and 391904.5.peg.6 and 391904.5.peg.723 and 391904.5.peg.816 and 391904.5.peg.894 and 391904.5.peg.911 and 391904.5.peg.912 and 391904.5.peg.965 and 391904.5.peg.970) or (391904.5.peg.1 and 391904.5.peg.1017 and 391904.5.peg.162 and 391904.5.peg.1629 and 391904.5.peg.174 and 391904.5.peg.176 and 391904.5.peg.2 and 391904.5.peg.2008 and 391904.5.peg.2143 and 391904.5.peg.5 and 391904.5.peg.576 and 391904.5.peg.6 and 391904.5.peg.723 and 391904.5.peg.808 and 391904.5.peg.894 and 391904.5.peg.911 and 391904.5.peg.912 and 391904.5.peg.965 and 391904.5.peg.970)

251. Protein biosynthesis
   => Protein biosynthesis  (c__BI)
   Genes: 391904.5.peg.1014 or 391904.5.peg.1051 or 391904.5.peg.1149 or 391904.5.peg.1504 or 391904.5.peg.1616 or 391904.5.peg.1625 or 391904.5.peg.1872 or (391904.5.peg.1888 and 391904.5.peg.1889) or 391904.5.peg.193 or (391904.5.peg.1935 and 391904.5.peg.1936) or (391904.5.peg.1977 and 391904.5.peg.1978 and 391904.5.peg.1979 and 391904.5.peg.1980 and 391904.5.peg.1981) or 391904.5.peg.2145 or 391904.5.peg.2171 or 391904.5.peg.2188 or (391904.5.peg.2219 and 391904.5.peg.2221 and 391904.5.peg.2223 and 391904.5.peg.2227 and 391904.5.peg.2229 and 391904.5.peg.2231 and 391904.5.peg.2232 and 391904.5.peg.2233 and 391904.5.peg.2234 and 391904.5.peg.2235 and 391904.5.peg.2236 and 391904.5.peg.2237 and 391904.5.peg.2238 and 391904.5.peg.2239 and 391904.5.peg.2240 and 391904.5.peg.2241 and 391904.5.peg.2242 and 391904.5.peg.2243 and 391904.5.peg.2244 and 391904.5.peg.2245 and 391904.5.peg.2246 and 391904.5.peg.2247) or (391904.5.peg.2222 and 391904.5.peg.2228 and 391904.5.peg.2230) or (391904.5.peg.2252 and 391904.5.peg.2253) or 391904.5.peg.2264 or (391904.5.peg.2276 and 391904.5.peg.2277) or 391904.5.peg.2281 or 391904.5.peg.2303 or (391904.5.peg.2310 and 391904.5.peg.2311) or 391904.5.peg.2329 or (391904.5.peg.236 and 391904.5.peg.238 and 391904.5.peg.239) or 391904.5.peg.2440 or 391904.5.peg.2512 or (391904.5.peg.255 and 391904.5.peg.256 and 391904.5.peg.257) or 391904.5.peg.275 or 391904.5.peg.337 or 391904.5.peg.384 or 391904.5.peg.395 or 391904.5.peg.402 or 391904.5.peg.422 or 391904.5.peg.532 or 391904.5.peg.558 or 391904.5.peg.575 or 391904.5.peg.61 or 391904.5.peg.642 or (391904.5.peg.698 and 391904.5.peg.699) or (391904.5.peg.907 and 391904.5.peg.908)

252. succinyl-CoA:enzyme N6-(dihydrolipoyl)lysine S-succinyltransferase, irreversible
   dihydrolipoamide + Succinyl-CoA => S-Succinyldihydrolipoamide + CoA  (c__BI)
   Genes: 391904.8.1962_13.peg

253. RNA transcription
   => RNA transcription  (c__BI)
   Genes: 391904.5.peg.2066 and 391904.5.peg.2067 and 391904.5.peg.2070 and 391904.5.peg.2208 and 391904.5.peg.2220 and 391904.5.peg.2500 and 391904.5.peg.2511 and 391904.5.peg.350 and 391904.5.peg.401 and 391904.5.peg.964

254. 10-methyl-undecanoyl-ACPmalonyl-[acyl-carrier-protein] C-acyltransferase (decarboxylating), EC 2.3.1.41
   10-methyl-undecanoyl-ACP + H+ + Malonyl-[acyl-carrier protein] => 12-methyl-3-oxo-tridecanoyl-ACP + acyl carrier protein + CO2  (c__AH)
   Genes: 411469.3.peg.1950 and 411469.3.peg.1955

255. 12-methyl-3-oxo-tridecanoyl-ACPNADP+ oxidoreductase, EC 1.1.1.100
   12-methyl-3-oxo-tridecanoyl-ACP + H+ + NADPH <=> 12-methyl-3-hydroxy-tridecanoyl-ACP + NADP+  (c__AH)
   Genes: 411469.3.peg.1581 or 411469.3.peg.1764 or 411469.3.peg.1954 or 411469.3.peg.56

256. 12-methyl-3-hydroxy-tridecanoyl-ACP hydro-lyase, EC 4.2.1.59
   12-methyl-3-hydroxy-tridecanoyl-ACP => 12-methyl-trans-tridec-2-enoyl-ACP + H2O  (c__AH)
   Genes: 411469.3.peg.1957

257. 2-methylbutanoyl-CoA[acyl-carrier-protein] transferase, EC 2.3.1.180
   2-methylbutanoyl-CoA(4-) + acyl carrier protein <=> 2-methylbutanoyl-ACP,2-methylbutyryl-ACP + CoA  (c__AH)
   Genes: 411469.3.peg.1953

258. 4-methyl-3-oxo-hexanoyl-ACPmalonyl-[acyl-carrier-protein] C-acyltransferase (decarboxylating), EC 2.3.1.41
   2-methylbutanoyl-ACP,2-methylbutyryl-ACP + H+ + Malonyl-[acyl-carrier protein] => 4-methyl-3-oxo-hexanoyl-ACP + acyl carrier protein + CO2  (c__AH)
   Genes: 411469.3.peg.1950 and 411469.3.peg.1955

259. 4-methyl-3-oxo-hexanoyl-ACPNADP+ oxidoreductase, EC 1.1.1.100
   4-methyl-3-oxo-hexanoyl-ACP + H+ + NADPH <=> 4-methyl-3-hydroxy-hexanoyl-ACP + NADP+  (c__AH)
   Genes: 411469.3.peg.1581 or 411469.3.peg.1764 or 411469.3.peg.1954 or 411469.3.peg.56

260. 4-methyl-3-hydroxy-hexanoyl-ACP hydro-lyase, EC 4.2.1.59
   4-methyl-3-hydroxy-hexanoyl-ACP => 4-methyl-trans-hex-2-enoyl-ACP + H2O  (c__AH)
   Genes: 411469.3.peg.1957

261. 14-methyl-hexa-decanoyl-ACP[acyl-carrier-protein] transferase, EC 2.3.1.180
   14-methyl-hexa-decanoyl-ACP + CoA <=> acyl carrier protein + fa12coa,Anteiso-C17:0 CoA Anteisoheptadecanoyl-CoA  (c__AH)
   Genes: 411469.3.peg.1953

262. 12-methyl-tetra-decanoyl-ACP[acyl-carrier-protein] transferase, EC 2.3.1.180
   12-methyl-tetra-decanoyl-ACP + CoA <=> acyl carrier protein + fa4coa,Anteiso-C15:0 CoA Anteisopentadecanoyl-CoA  (c__AH)
   Genes: 411469.3.peg.1953

263. 2-methylpropionyl-CoA[acyl-carrier-protein] transferase, EC 2.3.1.180
   acyl carrier protein + isobutyryl-CoA(4-) <=> 2-methylpropionyl-ACP,isobutyryl-ACP + CoA  (c__AH)
   Genes: 411469.3.peg.1953

264. 2-methylpropionyl-ACPmalonyl-[acyl-carrier-protein] C-acyltransferase (decarboxylating), EC 2.3.1.41
   2-methylpropionyl-ACP,isobutyryl-ACP + H+ + Malonyl-[acyl-carrier protein] => 4-methyl-3-oxo-pentanoyl-ACP + acyl carrier protein + CO2  (c__AH)
   Genes: 411469.3.peg.1950 and 411469.3.peg.1955

265. 4-methyl-3-oxo-pentanoyl-ACPNADP+ oxidoreductase, EC 1.1.1.100
   4-methyl-3-oxo-pentanoyl-ACP + H+ + NADPH <=> 4-methyl-3-hydroxy-pentanoyl-ACP + NADP+  (c__AH)
   Genes: 411469.3.peg.1581 or 411469.3.peg.1764 or 411469.3.peg.1954 or 411469.3.peg.56

266. 4-methyl-3-hydroxy-pentanoyl-ACP hydro-lyase, EC 4.2.1.59
   4-methyl-3-hydroxy-pentanoyl-ACP => 4-methyl-trans-pent-2-enoyl-ACP + H2O  (c__AH)
   Genes: 411469.3.peg.1957

267. 14-methyl-pentadecanoyl-ACP[acyl-carrier-protein] transferase, EC 2.3.1.180
   14-methyl-pentadecanoyl-ACP + CoA <=> acyl carrier protein + fa6coa,Iso-C16:0 CoA Isohexadecanoyl-CoA  (c__AH)
   Genes: 411469.3.peg.1953

268. 15-methyl-hexa-decanoyl-ACP[acyl-carrier-protein] transferase, EC 2.3.1.180
   15-methyl-hexa-decanoyl-ACP + CoA <=> acyl carrier protein + fa11coa, Iso-C17:0 CoA Isoheptadecanoyl-CoA  (c__AH)
   Genes: 411469.3.peg.1953

269. 13-methyl-tetra-decanoyl-ACP[acyl-carrier-protein] transferase, EC 2.3.1.180
   13-methyl-tetra-decanoyl-ACP + CoA <=> acyl carrier protein + fa3coa,Iso-C15:0 CoA Isopentadecanoyl-CoA  (c__AH)
   Genes: 411469.3.peg.1953

270. 12-methyl-tridecanoyl-ACP[acyl-carrier-protein] transferase, EC 2.3.1.180
   12-methyl-tridecanoyl-ACP + CoA <=> acyl carrier protein + fa1coa,Iso-C14:0 CoA Isotetradecanoyl-CoA  (c__AH)
   Genes: 411469.3.peg.1953

271. 3-methylbutanoyl-CoA[acyl-carrier-protein] transferase, EC 2.3.1.180
   Isovaleryl-CoA + acyl carrier protein <=> 3-methylbutanoyl-ACP,isovaleryl-ACP + CoA  (c__AH)
   Genes: 411469.3.peg.1953

272. 3-methylbutanoyl-ACPmalonyl-[acyl-carrier-protein] C-acyltransferase (decarboxylating), EC 2.3.1.41
   3-methylbutanoyl-ACP,isovaleryl-ACP + H+ + Malonyl-[acyl-carrier protein] => 5-methyl-3-oxo-hexanoyl-ACP + acyl carrier protein + CO2  (c__AH)
   Genes: 411469.3.peg.1950 and 411469.3.peg.1955

273. 5-methyl-3-oxo-hexanoyl-ACPNADP+ oxidoreductase, EC 1.1.1.100
   5-methyl-3-oxo-hexanoyl-ACP + H+ + NADPH <=> 5-methyl-3-hydroxy-hexanoyl-ACP + NADP+  (c__AH)
   Genes: 411469.3.peg.1581 or 411469.3.peg.1764 or 411469.3.peg.1954 or 411469.3.peg.56

274. 5-methyl-3-hydroxy-hexanoyl-ACP hydro-lyase, EC 4.2.1.59
   5-methyl-3-hydroxy-hexanoyl-ACP => 5-methyl-trans-hex-2-enoyl-ACP + H2O  (c__AH)
   Genes: 411469.3.peg.1957

275. stearyl-ACP[acyl-carrier-protein] transferase, EC 2.3.1.180
   CoA + Octadecanoyl-ACP (n-C18:0ACP) <=> acyl carrier protein + Stearoyl-CoA (n-C18:0CoA)  (c__AH)
   Genes: 411469.3.peg.1953

276. tetradecanoyl-ACP[acyl-carrier-protein] transferase, EC 2.3.1.180
   CoA + Myristoyl-ACP (n-C14:0ACP) <=> acyl carrier protein + Tetradecanoyl-CoA (n-C14:0CoA)  (c__AH)
   Genes: 411469.3.peg.1953

277. biomass536
   0.0078094 acyl carrier protein + 0.029088 Peptidoglycan polymer (n subunits) + 0.50006 L-alanine + 0.0078094 S-Adenosyl-L-methionine + 0.28827 L-arginine + 0.23468 L-asparagine + 0.23468 L-aspartate + 40.1701 ATP + 0.0078094 calcium(2+) + 0.0078094 Chloride + 0.0078094 CoA + 0.0078094 Co2+ + 0.12988 CTP + 0.0078094 Cu2+ + 0.08898 L-cysteine + 0.011747 dATP + 0.011747 dCTP + 0.011747 dGTP + DNA replication + 0.011747 dTTP + 0.0078094 FAD + 0.0078094 Fe2+ + 0.0078094 Fe3+ + 0.25601 L-glutamine + 0.25601 L-glutamate + 0.5958 Glycine + 0.001806 glycerol teichoic acid (n=45), linked, unsubstituted + 0.001806 glycerol teichoic acid (n=45), linked, D-ala substituted + 0.001806 glycerol teichoic acid (n=45), linked, glucose substituted + 0.2091 GTP + 34.7965 H2O + 0.092623 L-histidine + 0.28255 L-isoleucine + 0.0078094 potassium + 0.43866 L-leucine + 0.33355 L-lysine + 0.14934 L-methionine + 0.0078094 magnesium + 0.0078094 Mn2+ + 0.0078094 NAD+ + 0.0078094 NADP+ + 0.18056 L-phenylalanine + 0.21543 L-proline + Protein biosynthesis + 0.0078094 Pyridoxal 5-phosphate + 0.0078094 Riboflavin + RNA transcription + 0.2097 L-serine + 0.0078094 sulfate + 0.001885 minor teichoic acid (acetylgalactosamine glucose phosphate, n=30) + 0.001806 teichuronic acid (GlcA + GalNac, 45 repeating unit) + 0.24665 L-threonine + 0.055157 L-tryptophan + 0.13425 L-tyrosine + 0.029088 Undecaprenyl diphosphate + 0.001806 UDP-D-glucuronate + 0.14027 UTP + 0.4116 L-valine + 0.0078094 Zinc => 0.029088 Peptidoglycan polymer (n-1 subunits) + 40 ADP + 0.0078094 apoprotein + Produced biomass + 40 H+ + 39.9922 phosphate + 0.6024 Diphosphate  (c__AH)

278. Peptidoglycan subunit synthesis
   Peptidoglycan polymer (n-1 subunits) + H+ + Undecaprenyl-diphospho-N-acetylmuramoyl-(N-acetylglucosamine)-L-ala-D-glu-meso-2,6-diaminopimeloyl-D-ala-D-ala => Peptidoglycan polymer (n subunits) + Undecaprenyl diphosphate + CO2  (c__AH)
   Genes: 411469.3.peg.2199 or 411469.3.peg.2612

279. Teichoic acid D-alanine substituted export
   Peptidoglycan polymer (n-1 subunits) + Prenol-45n teichoic acid-alanine substituted <=> glycerol teichoic acid (n=45), linked, D-ala substituted + Undecaprenyl phosphate  (c__AH)

280. Teichoic acid glucose substituted export
   Peptidoglycan polymer (n-1 subunits) + Prenol-45n teichoic acid-glucose substituted <=> glycerol teichoic acid (n=45), linked, glucose substituted + Undecaprenyl phosphate  (c__AH)

281. Teichoic acid unsubstituted export
   Peptidoglycan polymer (n-1 subunits) + Prenol-45n teichoic acid <=> glycerol teichoic acid (n=45), linked, unsubstituted + Undecaprenyl phosphate  (c__AH)

282. myristoyl-1-acylglycerol-3-phosphate O-acyltransferase, EC 2.3.1.51
   1-tetradecanoyl-sn-glycerol 3-phosphate + Tetradecanoyl-CoA (n-C14:0CoA) => 1,2-ditetradecanoyl-sn-glycerol 3-phosphate + CoA  (c__AH)
   Genes: 411469.3.peg.2155

283. CDP-diacylglycerol synthetase (n-C14:0), EC 2.7.7.41
   CTP + H+ + 1,2-ditetradecanoyl-sn-glycerol 3-phosphate => CDP-1,2-ditetradecanoylglycerol + Diphosphate  (c__AH)
   Genes: 411469.3.peg.1092

284. Phosphatidylglycerol synthase (n-C14:0), EC 2.7.8.5
   CDP-1,2-ditetradecanoylglycerol + Glycerol 3-phosphate => CMP + H+ + Phosphatidylglycerophosphate (ditetradecanoyl, n-C14:0)  (c__AH)
   Genes: 411469.3.peg.1455 or 411469.3.peg.2398

285. phosphatidylglycerol phosphate phosphatase (n-C14:0), EC 3.1.3.27
   Phosphatidylglycerophosphate (ditetradecanoyl, n-C14:0) + H2O => Phosphatidylglycerol (ditetradecanoyl, n-C14:0) + phosphate  (c__AH)
   Genes: 411469.3.peg.1023

286. myristoyl-cardiolipin synthase, EC 2.7.8.-
   2 Phosphatidylglycerol (ditetradecanoyl, n-C14:0) <=> cardiolipin (tetratetradecanoyl, n-C14:0) + Glycerol  (c__AH)
   Genes: 411469.3.peg.1098 and 411469.3.peg.1450

287. palmitoyl-cardiolipin synthase, EC 2.7.8.-
   2 Phosphatidylglycerol (dihexadecanoyl, n-C16:0) <=> cardiolipin (tetrahexadecanoyl, n-C16:0) + Glycerol  (c__AH)
   Genes: 411469.3.peg.1098 and 411469.3.peg.1450

288. stearoyl-cardiolipin synthase, EC 2.7.8.-
   2 Phosphatidylglycerol (dioctadecanoyl, n-C18:0) <=> cardiolipin (tetraoctadecanoyl, n-C18:0) + Glycerol  (c__AH)
   Genes: 411469.3.peg.1098 and 411469.3.peg.1450

289. anteisopentadecanoyl-cardiolipin synthase, EC 2.7.8.-
   2 Phosphatidylglycerol (12-methyl-tetradecanoyl, anteiso-C15) <=> cardiolipin (12-methyl-tetradecanoyl, anteiso-C15) + Glycerol  (c__AH)
   Genes: 411469.3.peg.1098 and 411469.3.peg.1450

290. anteisoheptadecanoyl-cardiolipin synthase, EC 2.7.8.-
   2 Phosphatidylglycerol (14-methyl-hexadecanoyl, anteiso-C17) <=> cardiolipin (14-methyl-hexadecanoyl, anteiso-C17) + Glycerol  (c__AH)
   Genes: 411469.3.peg.1098 and 411469.3.peg.1450

291. isotetradecanoyl-cardiolipin synthase, EC 2.7.8.-
   2 Phosphatidylglycerol (12-methyltridecanoyl, iso-C14) <=> cardiolipin (12-methyl-tridecanoyl, iso-C14) + Glycerol  (c__AH)
   Genes: 411469.3.peg.1098 and 411469.3.peg.1450

292. isopentadecanoyl-cardiolipin synthase, EC 2.7.8.-
   2 Phosphatidylglycerol (13-methyltetradecanoyl, iso-C15) <=> cardiolipin (13-methyl-tetradecanoyl, iso-C15) + Glycerol  (c__AH)
   Genes: 411469.3.peg.1098 and 411469.3.peg.1450

293. isohexadecanoyl-cardiolipin synthase, EC 2.7.8.-
   2 Phosphatidylglycerol (14-methylpentadecanoyl, iso-C16) <=> cardiolipin (14-methyl-pentadecanoyl, iso-C16) + Glycerol  (c__AH)
   Genes: 411469.3.peg.1098 and 411469.3.peg.1450

294. isoheptadecanoyl-cardiolipin synthase, EC 2.7.8.-
   2 Phosphatidylglycerol (15-methyl-hexadecanoyl, iso-C17) <=> cardiolipin (15-methyl-hexadecanoyl, iso-C17) + Glycerol  (c__AH)
   Genes: 411469.3.peg.1098 and 411469.3.peg.1450

295. Glycerol hydro-lyase, EC 4.2.1.30
   Glycerol <=> (S)-lactaldehyde + H2O  (c__AH)
   Genes: 411469.3.peg.460

296. Phosphatidylserine syntase (n-C14:0), EC 2.7.8.8
   CDP-1,2-ditetradecanoylglycerol + L-serine => CMP + H+ + phosphatidylserine (ditetradecanoyl, n-C14:0)  (c__AH)
   Genes: 411469.3.peg.628

297. Phosphatidylserine decarboxylase (n-C14:0), EC 4.1.1.65
   phosphatidylserine (ditetradecanoyl, n-C14:0) + H+ => phosphatidylethanolamine (ditetradecanoyl, n-C14:0) + CO2  (c__AH)
   Genes: 411469.3.peg.627

298. Tetradecanoyl-CoA(myristoyl)-glycerol-3-phosphate O-acyltransferase
   Glycerol 3-phosphate + Tetradecanoyl-CoA (n-C14:0CoA) <=> 1-tetradecanoyl-sn-glycerol 3-phosphate + CoA  (c__AH)
   Genes: 411469.3.peg.116 and 411469.3.peg.2015

299. 1-tetradecanoyl-sn-glycerol 3-phosphate O-acyltransferase (n-C14:0), EC 2.3.1.51
   1-tetradecanoyl-sn-glycerol 3-phosphate + Myristoyl-ACP (n-C14:0ACP) => acyl carrier protein + 1,2-ditetradecanoyl-sn-glycerol 3-phosphate  (c__AH)
   Genes: 411469.3.peg.2155

300. Lysophospholipase L1 (2-acylglycerophosphotidate, n-C14:0), EC 3.1.1.5
   1-tetradecanoyl-sn-glycerol 3-phosphate + H2O => Glycerol 3-phosphate + H+ + tetradecanoate (n-C14:0)  (c__AH)
   Genes: 411469.3.peg.1350

301. glycerol-3-phosphate acyltransferase (C12:0), EC 2.3.1.15
   Glycerol 3-phosphate + Dodecanoyl-ACP (n-C12:0ACP) => 1-acyl-sn-glycerol 3-phosphate(2-) + acyl carrier protein  (c__AH)
   Genes: 411469.3.peg.116 and 411469.3.peg.2015

302. 1-tetradecanoyl-sn-glycerol 3-phosphate O-acyltransferase (n-C12:0), EC 2.3.1.51
   1-acyl-sn-glycerol 3-phosphate(2-) + Dodecanoyl-ACP (n-C12:0ACP) => 1,2-didodecanoyl-sn-glycerol 3-phosphate + acyl carrier protein  (c__AH)
   Genes: 411469.3.peg.2155

303. CDP-diacylglycerol synthetase (n-C12:0), EC 2.7.7.41
   CTP + H+ + 1,2-didodecanoyl-sn-glycerol 3-phosphate => CDP-1,2-didodecanoylglycerol + Diphosphate  (c__AH)
   Genes: 411469.3.peg.1092

304. Phosphatidylglycerol synthase (n-C12:0), EC 2.7.8.5
   CDP-1,2-didodecanoylglycerol + Glycerol 3-phosphate => CMP + H+ + Phosphatidylglycerophosphate (didodecanoyl, n-C12:0)  (c__AH)
   Genes: 411469.3.peg.1455 or 411469.3.peg.2398

305. phosphatidylglycerol phosphate phosphatase (n-C14:0), EC 3.1.3.27
   Phosphatidylglycerophosphate (didodecanoyl, n-C12:0) + H2O => Phosphatidylglycerol (didodecanoyl, n-C12:0) + phosphate  (c__AH)
   Genes: 411469.3.peg.1023

306. Phosphatidylserine syntase (n-C12:0), EC 2.7.8.8
   CDP-1,2-didodecanoylglycerol + L-serine => CMP + H+ + phosphatidylserine (didodecanoyl, n-C12:0)  (c__AH)
   Genes: 411469.3.peg.628